Pathway: Inositol phosphate metabolism - Sinorhizobium fredii NGR234
KEGG pathway rhi00562
Organism: Sinorhizobium fredii NGR234 (Prokaryotes > Bacteria > Alphaproteobacteria > Sinorhizobium)
Derived from the reference map by orthology, which does not show that the pathway is active here.
Class: Metabolism > Carbohydrate metabolism

Reactions
* 1D-myo-Inositol 3-phosphate => myo-Inositol. 1D-myo-Inositol 3-phosphate + H2O <=> myo-Inositol + Orthophosphate (R01187, EC 3.1.3.25). Catalysed by myo-inositol-1(or 4)-monophosphatase: NGR_c04230, suhB (NGR_c28230), putative inositol-1-monophosphatase (NGR_a03700), NGR_b02230.
* Inositol 1-phosphate => myo-Inositol. Inositol 1-phosphate + H2O <=> myo-Inositol + Orthophosphate (R01185, EC 3.1.3.25). Catalysed by myo-inositol-1(or 4)-monophosphatase: NGR_c04230, suhB, putative inositol-1-monophosphatase, NGR_b02230.
* myo-Inositol <=> 2,4,6/3,5-Pentahydroxycyclohexanone. myo-Inositol + NAD+ <=> 2,4,6/3,5-Pentahydroxycyclohexanone + NADH + H+ (R01183, EC 1.1.1.18). Catalysed by myo-inositol 2-dehydrogenase / D-chiro-inositol 1-dehydrogenase: idhA2 (NGR_c24190), iolG (NGR_c26010), idhA1 (NGR_b04350), NGR_b04530, NGR_b19660.
* 2,4,6/3,5-Pentahydroxycyclohexanone <=> 3D-3,5/4-Trihydroxycyclohexane-1,2-dione. 2,4,6/3,5-Pentahydroxycyclohexanone <=> 3D-3,5/4-Trihydroxycyclohexane-1,2-dione + H2O (R02782, EC 4.2.1.44). Catalysed by inosose dehydratase: NGR_c37010, NGR_b04470, NGR_b21640.
* 3D-3,5/4-Trihydroxycyclohexane-1,2-dione => 5-Deoxy-D-glucuronate. 3D-3,5/4-Trihydroxycyclohexane-1,2-dione + H2O <=> 5-Deoxy-D-glucuronate (R08603, EC 3.7.1.22). Catalysed by 3D-(3,5/4)-trihydroxycyclohexane-1,2-dione acylhydrolase (decyclizing): iolD (NGR_c25970), NGR_c37020, NGR_b04500.
* 5-Deoxy-D-glucuronate <=> 2-Deoxy-5-keto-D-gluconic acid (R08503, EC 5.3.1.30). Catalysed by 5-deoxy-glucuronate isomerase: iolB (NGR_c37000).
* 2-Deoxy-5-keto-D-gluconic acid => 2-Deoxy-5-keto-D-gluconic acid 6-phosphate. 2-Deoxy-5-keto-D-gluconic acid + ATP <=> 2-Deoxy-5-keto-D-gluconic acid 6-phosphate + ADP (R05661, EC 2.7.1.92). Catalysed by 5-dehydro-2-deoxygluconokinase: iolC (NGR_c25980), NGR_c37030.
* 3-Oxopropanoate => Acetyl-CoA. 3-Oxopropanoate + CoA + NAD+ <=> Acetyl-CoA + CO2 + NADH + H+ (R00705, EC 1.2.1.18, 1.2.1.27). Catalysed by malonate-semialdehyde dehydrogenase (acetylating) / methylmalonate-semialdehyde dehydrogenase: NGR_c03390.
* 3-Oxopropanoate => Acetyl-CoA. 3-Oxopropanoate + CoA + NADP+ <=> Acetyl-CoA + CO2 + NADPH + H+ (R00706, EC 1.2.1.18). Catalysed by malonate-semialdehyde dehydrogenase (acetylating) / methylmalonate-semialdehyde dehydrogenase: NGR_c03390.
* Glycerone phosphate => D-Glyceraldehyde 3-phosphate. D-Glyceraldehyde 3-phosphate <=> Glycerone phosphate (R01015, EC 5.3.1.1). Catalysed by triosephosphate isomerase (TIM): NGR_c12760.
* myo-Inositol 4-phosphate => myo-Inositol. myo-Inositol 4-phosphate + H2O <=> myo-Inositol + Orthophosphate (R01186, EC 3.1.3.25). Catalysed by myo-inositol-1(or 4)-monophosphatase: NGR_c04230, suhB, putative inositol-1-monophosphatase, NGR_b02230.
* 1D-chiro-Inositol <=> 1-Keto-D-chiro-inositol. 1D-chiro-Inositol + NAD+ <=> 1-Keto-D-chiro-inositol + NADH + H+ (R09951, EC 1.1.1.369). Catalysed by myo-inositol 2-dehydrogenase / D-chiro-inositol 1-dehydrogenase: idhA2, iolG, idhA1, NGR_b04530, NGR_b19660.
* 1-Keto-D-chiro-inositol <=> 2,4,6/3,5-Pentahydroxycyclohexanone (R09952, EC 5.3.99.11). Catalysed by 2-keto-myo-inositol isomerase: NGR_c25960, NGR_b20550.
